525381.4 (emmamglass/PATHGENN): Glycine, serine and threonine metabolism
Organism: Streptococcus pneumoniae TCH8431/19A
14 reactions and 21 genes.
The model file names no subsystems; reactions are grouped by the subsystem or pathway that their identifiers have in BiGG, VMH, KEGG or MetaCyc, so a group may be only a fragment of its pathway.
The model names genes by KEGG entries, such as palg:HFP57_02005. These are probably homologs, not this organism's own genes.

- Ectoine + H2O <=> (2S)-2-acetamido-4-aminobutanoate in the cytosol. R09800 (EC 3.5.4.44), encoded by palg:HFP57_02005 or gtn:GTNG_2272.
- L-Homoserine + NAD <=> NADH + H+ + L-Aspartate4-semialdehyde in the cytosol. Homoserine Dehydrogenase (EC 1.1.1.3), encoded by snd:MYY_0927.
- NADPH + H+ + 4-Phospho-L-aspartate <=> NADP + Phosphate + L-Aspartate4-semialdehyde in the cytosol. Aspartate-Semialdehyde Dehydrogenase (EC 1.2.1.11), encoded by kci:CKCE_0405 or snv:SPNINV200_09340.
- NADP + L-Homoserine <=> NADPH + H+ + L-Aspartate4-semialdehyde in the cytosol. Homoserine Dehydrogenase (EC 1.1.1.3), encoded by snd:MYY_0927.
- L-Glutamate + L-Aspartate4-semialdehyde <=> L-2,4-Diaminobutyrate + 2-Oxoglutarate in the cytosol. L-2,4-diaminobutyrate:2-oxoglutarate 4-aminotransferase (EC 2.6.1.-, 2.6.1.76), encoded by mmob:F6R98_00885.
- ATP + L-Homoserine => O-Phospho-L-homoserine + ADP + H+ in the cytosol. ATP:L-homoserine O-phosphotransferase (EC 2.7.1.39), encoded by snu:SPNA45_00843 or snt:SPT_0914.
- H2O + O-Phospho-L-homoserine => Phosphate + L-Threonine in the cytosol. O-Phospho-L-homoserine phospho-lyase (adding water) (EC 4.2.3.1, 4.2.99.2), encoded by snt:SPT_2061.
- L-Threonine => NH3 + 2-Oxobutyrate in the cytosol. L-serine dehydratase (EC 4.3.1.19), encoded by sjj:SPJ_0433.
- Dihydrolipolprotein + NAD <=> Lipoylprotein + NADH + H+ in the cytosol. dihydrolipoylprotein:NAD+ oxidoreductase (EC 1.8.1.4), encoded by spd:SPD_1025.
- phosphoserine + H2O => Phosphate + L-Serine in the cytosol. L-O-Phosphoserine phosphohydrolase (EC 3.1.3.3), encoded by spx:SPG_1043 or ddl:Desdi_2064 or obj:EIO64_02585.
- L-Serine + Indoleglycerol phosphate <=> H2O + L-Tryptophan + Glyceraldehyde3-phosphate in the cytosol. Tryptophan Synthase (EC 4.2.1.20), encoded by snt:SPT_1735 or snt:SPT_1734.
- L-Serine => NH3 + Pyruvate in the cytosol. L-Serine Ammonia-Lyase (EC 4.2.1.13, 4.3.1.17, 4.3.1.19), encoded by spn:SP_0106 or spn:SP_0105 or sjj:SPJ_0433.
- L-Serine + Tetrahydrofolate <=> 5-10-Methylenetetrahydrofolate + H2O + Glycine in the cytosol. 5,10-Methylenetetrahydrofolate:glycine hydroxymethyltransferase (EC 2.1.2.1), encoded by fnc:HMPREF0946_01282 or snt:SPT_1076.
- ATP + L-Aspartate <=> ADP + 4-Phospho-L-aspartate in the cytosol. Aspartate Kinase (EC 2.7.2.4), encoded by spd:SPD_0377.